Cardiolipin Biosynthesis CL(a-13:0/a-15:0/i-15:0/i-19:0) (SMP0044141, PW045045)

Organism: Homo sapiens
Category: Disease

Summary:
Cardiolipin (CL) is an important component of the inner mitochondrial membrane where it constitutes about 20% of the total lipid composition. It is essential for the optimal function of numerous enzymes that are involved in mitochondrial energy metabolism. (Wikipedia) Cardiolipin biosynthesis occurs mainly in the mitochondria, but there also exists an alternative synthesis route for CDP-diacylglycerol that takes place in the endoplasmic reticulum. This second route may supplement this pathway. All membrane-localized enzymes are coloured dark green in the image. First, dihydroxyacetone phosphate (or glycerone phosphate) from glycolysis is used by the cytosolic enzyme glycerol-3-phosphate dehydrogenase [NAD(+)] to synthesize sn-glycerol 3-phosphate. Second, the mitochondrial outer membrane enzyme glycerol-3-phosphate acyltransferase esterifies an acyl-group to the sn-1 position of sn-glycerol 3-phosphate to form 1-acyl-sn-glycerol 3-phosphate (lysophosphatidic acid or LPA). Third, the enzyme 1-acyl-sn-glycerol-3-phosphate acyltransferase converts LPA into phosphatidic acid (PA or 1,2-diacyl-sn-glycerol 3-phosphate) by esterifying an acyl-group to the sn-2 position of the glycerol backbone. PA is then transferred to the inner mitochondrial membrane to continue cardiolipin synthesis. Fourth, magnesium-dependent phosphatidate cytidylyltransferase catalyzes the conversion of PA into CDP-diacylglycerol. Fifth, CDP-diacylglycerol--glycerol-3-phosphate 3-phosphatidyltransferase synthesizes phosphatidylglycerophosphate (PGP). Sixth, phosphatidylglycerophosphatase and protein-tyrosine phosphatase dephosphorylates PGP to form phosphatidylglycerol (PG). Last, cardiolipin synthase catalyzes the synthesis of cardiolipin by transferring a phosphatidyl group from a second CDP-diacylglycerol to PG. It requires a divalent metal cation cofactor. Newly synthesized cardiolipins undergo remodeling, a process carried out by the enzyme tafazzin. A mutated tafazzin gene disrupts this post-synthetic remodeling and causes Barth syndrome (BTHS), an X-linked human disease (PMID: 16973164). BTHS patients seem to lack acyl specificity and consequently, many potential cardiolipin species can exist (PMID: 16226238).

Proteins:
Phosphatidate cytidylyltransferase 2 (CDS2, O95674); Cardiolipin synthase (CRLS1, Q9UJA2); CDP-diacylglycerol--glycerol-3-phosphate 3-phosphatidyltransferase, mitochondrial (PGS1, Q32NB8); Glycerol-3-phosphate acyltransferase 1, mitochondrial (GPAM, Q9HCL2); Glycerol-3-phosphate dehydrogenase [NAD(+)], cytoplasmic (GPD1, P21695); Phosphatidylglycerophosphatase and protein-tyrosine phosphatase 1 (PTPMT1, Q8WUK0); 1-acyl-sn-glycerol-3-phosphate acyltransferase epsilon (AGPAT5, Q9NUQ2)

Metabolites:
Anteisopentadecanoyl-CoA; Anteisotridecanoyl-CoA; CDP-DG(a-13:0/a-15:0); CDP-DG(i-15:0/i-19:0); CL(a-13:0/a-15:0/i-15:0/i-19:0); Coenzyme A; Cytidine monophosphate; Cytidine triphosphate; Dihydroxyacetone phosphate; Glycerol 3-phosphate; Hydrogen Ion; LPA(a-13:0/0:0); NAD; NADH; PA(a-13:0/a-15:0); PG(a-13:0/a-15:0); PGP(a-13:0/a-15:0); Phosphate; Pyrophosphate; Water

Reactions and transport:
1. NADH + Dihydroxyacetone phosphate + Hydrogen Ion => NAD + Glycerol 3-phosphate; catalysed by Glycerol-3-phosphate dehydrogenase [NAD(+)], cytoplasmic (GPD1)
2. Anteisotridecanoyl-CoA + Glycerol 3-phosphate => Coenzyme A + LPA(a-13:0/0:0); catalysed by Glycerol-3-phosphate acyltransferase 1, mitochondrial (GPAM)
3. Anteisopentadecanoyl-CoA + LPA(a-13:0/0:0) => Coenzyme A + PA(a-13:0/a-15:0); catalysed by 1-acyl-sn-glycerol-3-phosphate acyltransferase epsilon (AGPAT5)
4. Cytidine triphosphate + PA(a-13:0/a-15:0) => CDP-DG(a-13:0/a-15:0) + Pyrophosphate; catalysed by Phosphatidate cytidylyltransferase 2 (CDS2); EC 2.7.7.41
5. CDP-DG(a-13:0/a-15:0) + Glycerol 3-phosphate => Cytidine monophosphate + PGP(a-13:0/a-15:0); catalysed by CDP-diacylglycerol--glycerol-3-phosphate 3-phosphatidyltransferase, mitochondrial (PGS1); EC 2.7.8.5
6. Water + PGP(a-13:0/a-15:0) => PG(a-13:0/a-15:0) + Phosphate; catalysed by Phosphatidylglycerophosphatase and protein-tyrosine phosphatase 1 (PTPMT1)
7. PG(a-13:0/a-15:0) + CDP-DG(i-15:0/i-19:0) => Cytidine monophosphate + CL(a-13:0/a-15:0/i-15:0/i-19:0); catalysed by Cardiolipin synthase (CRLS1)

Linked pathways:
Glycolysis via Dihydroxyacetone phosphate

References:
PMID 16678169, PMID 21173190, PMID 22409430, PMID 18238778, PMID 16460752, PMID 24549054, PMID 7772607, PMID 14702039, PMID 17974005